One subsystem of Acidaminococcus fermentans DSM 20731 (cgj-tang/MAMBO_MCMC_run), a genome-scale metabolic model of Acidaminococcus fermentans DSM 20731: 19 reactions and 24 genes.
The model file names no subsystems; reactions are grouped by the subsystem or pathway that their identifiers have in BiGG, VMH, KEGG or MetaCyc, so a group may be only a fragment of its pathway.

reaction | equation | compartment | EC | gene rule | PMID
adenylosuccinate synthase | L-aspartate(1-) + GTP + IMP => N6-(1,2-Dicarboxyethyl)-AMP + GDP + 2 H+ + phosphate | cytosol | 6.3.4.4 | 591001.3.peg.47 [g61] | -
adenylsuccinate lyase | N6-(1,2-Dicarboxyethyl)-AMP <=> AMP + Fumarate | cytosol | 4.3.2.2 | 591001.3.peg.46 [g60] | -
adenylosuccinate lyase | (S)-2-[5-Amino-1-(5-phospho-D-ribosyl)imidazole-4-carboxamido]succinate <=> 5-Amino-1-(5-Phospho-D-ribosyl)imidazole-4-carboxamide + Fumarate | cytosol | 4.3.2.2 | 591001.3.peg.46 [g60] | -
phosphoribosylaminoimidazolecarboxamide formyltransferase | 10-Formyltetrahydrofolate + 5-Amino-1-(5-Phospho-D-ribosyl)imidazole-4-carboxamide <=> 5-Formamido-1-(5-phospho-D-ribosyl)imidazole-4-carboxamide + 5,6,7,8-Tetrahydrofolate | cytosol | 2.1.2.3 | 591001.3.peg.1318 [g69] | -
IMP cyclohydrolase | H2O + IMP <=> 5-Formamido-1-(5-phospho-D-ribosyl)imidazole-4-carboxamide | cytosol | 3.5.4.10 | 591001.3.peg.1252 [g324] | -
aspartate carbamoyltransferase | L-aspartate(1-) + Carbamoyl phosphate => N-Carbamoyl-L-aspartate + H+ + phosphate | cytosol | 2.1.3.2 | 591001.3.peg.1294 [g94] | -
dihydroorotase | (S)-dihydroorotate + H2O <=> N-Carbamoyl-L-aspartate + H+ | cytosol | 3.5.2.3 | 591001.3.peg.1293 [g177] or 591001.3.peg.829 [g178] | -
CTP synthase (glutamine) | ATP + L-glutamine + H2O + UTP => ADP + CTP + L-glutamate(1-) + 2 H+ + phosphate | cytosol | 6.3.4.2 | 591001.3.peg.1608 [g150] | -
dihydoorotic acid dehydrogenase (quinone8) | (S)-dihydroorotate + Ubiquinone-8 => Orotate + Ubiquinol-8 | cytosol | 1.3.5.2 | 591001.3.peg.1289 [g175] and 591001.3.peg.1290 [g176] | -
dihydroorotic acid (menaquinone-8) | (S)-dihydroorotate + Menaquinone 8 => Menaquinol 8 + Orotate | cytosol | 1.3.5.2 | 591001.3.peg.1289 [g175] and 591001.3.peg.1290 [g176] | -
glutamine phosphoribosyldiphosphate amidotransferase | L-glutamine + H2O + 5-Phospho-alpha-D-ribose 1-diphosphate => L-glutamate(1-) + Diphosphate + 5-Phospho-beta-D-ribosylamine | cytosol | 2.4.2.14 | 591001.3.peg.1255 [g268] | -
IMP dehydrogenase | H2O + IMP + NAD+ => H+ + NADH + Xanthosine 5'-phosphate | cytosol | 1.1.1.205 | 591001.3.peg.1250 [g325] | -
GMP synthase | ATP + L-glutamine + H2O + Xanthosine 5'-phosphate => AMP + L-glutamate(1-) + GMP + 2 H+ + Diphosphate | cytosol | 6.3.5.2 | 591001.3.peg.700 [g282] | -
guanylate kinase (GMPdATP) | dATP + GMP <=> dADP + GDP | cytosol | 2.7.4.8 | g.2555.peg.491 [g169] | -
orotidine-5'-phosphate decarboxylase | H+ + Orotidine 5'-phosphate => CO2 + UMP | cytosol | 4.1.1.23 | 591001.3.peg.1288 [g388] | -
phosphoribosylaminoimidazolesuccinocarboxamide synthase | 5-amino-1-(5-phospho-D-ribosyl)imidazole-4-carboxylate + L-aspartate(1-) + ATP => (S)-2-[5-Amino-1-(5-phospho-D-ribosyl)imidazole-4-carboxamido]succinate + ADP + H+ + phosphate | cytosol | 6.3.2.6 | 591001.3.peg.1467 [g437] | -
phosphoribosylformylglycinamidine synthase | ATP + N2-Formyl-N1-(5-phospho-D-ribosyl)glycinamide + L-glutamine + H2O => ADP + 2-(Formamido)-N1-(5-phospho-D-ribosyl)acetamidine + L-glutamate(1-) + H+ + phosphate | cytosol | 1.1.1.21 | 591001.3.peg.932 [g438] | -
phosphoribosylaminoimidazole synthase | ATP + 2-(Formamido)-N1-(5-phospho-D-ribosyl)acetamidine => ADP + 5-amino-1-(5-phospho-D-ribosyl)imidazole + 2 H+ + phosphate | cytosol | 6.3.3.1 | 591001.3.peg.1254 [g435] | -
yUMP synthetase | alpha-D-Ribose 5-phosphate + uracil <=> H2O + Pseudouridine 5-phosphate | cytosol | 4.2.1.70 | (g.2555.peg.696 [g518] and g.2555.peg.1361 [g519]) or (Unknown [g11] and g.2555.peg.715 [g520] and Unknown [g11] and Unknown [g11] and (g.2555.peg.268 [g521] or g.2555.peg.1147 [g522]) and Unknown [g11]) | -

Subsystem: Purine and Pyrimidine Biosynthesis